L-lysine degradation I in Turicimonas muris
Subsystem of YL45 (AGStecher/OMM12-Resource), a genome-scale metabolic model of Turicimonas muris. It holds 3 reactions and 2 genes.

1. L-lysine carboxy-lyase (cadaverine-forming) (rxn00322_c0), EC 4.1.1.18
   H+ + L-Lysine -> CO2 + Cadaverine  (cytosol)
   Genes: QQQ96121_1

2. 3-aminopropanal:NAD+ oxidoreductase (rxn00653_c0), EC 1.2.1.3, 1.1.1.70
   2 H+ + NADH + beta-Alanine <-> H2O + NAD + 3-Aminopropanal  (cytosol)
   Genes: QQQ96963_1

3. 4-aminobutanal:NAD+ 1-oxidoreductase (rxn01851_c0), EC 1.2.1.3, 1.1.1.70
   H2O + NAD + 4-Aminobutanal -> 2 H+ + NADH + GABA  (cytosol)
   Genes: QQQ96963_1